One subsystem of SRR9205772.asm1 (Gibbons-Lab/2021_microbiome_course_data), a genome-scale metabolic model of an organism or community that the file does not name: 5 reactions and 3 genes.
The model file names no subsystems; reactions are grouped by the subsystem or pathway that their identifiers have in BiGG, VMH, KEGG or MetaCyc, so a group may be only a fragment of its pathway.

reaction | equation | compartment | EC | gene rule | PMID
4 amino 5 hydroxymethyl 2 methylpyrimidine synthetase | 5-amino-1-(5-phospho-D-ribosyl)imidazole + 2 H+ → 4-Amino-5-hydroxymethyl-2-methylpyrimidine + Glycolaldehyde + Phosphate | cytosol | - | k141_75_28 | -
Thiamin phosphatase | H2O + Thiamin monophosphate → Phosphate + Thiamin | cytosol | 3.1.3.2 | - | -
Thiamine diphosphokinase | ATP + Thiamin → AMP + H+ + Thiamine diphosphate | cytosol | 2.7.6.2 | k141_17_110 | -
Thiaminase | H2O + Thiamin → 4-Amino-5-hydroxymethyl-2-methylpyrimidine + 4-Methyl-5-(2-hydroxyethyl)-thiazole + H+ | cytosol | 3.5.99.2 | - | -
Thiazole synthesis from xylulose | L-Cysteine + 1-deoxy-D-xylulose + Oxidized ferredoxin + L-Tyrosine → 4-Hydroxy-benzyl alcohol + 4-Methyl-5-(2-hydroxyethyl)-thiazole + CO2 + Reduced ferredoxin + H2O + 2 H+ + Ammonium + Pyruvate | cytosol | - | k141_75_27 | -

Genes: k141_75_28, k141_75_27, k141_17_110

Subsystem: Thiamine metabolism